Path2Models BMID000000141683: Glycosaminoglycan degradation
Organism: Flavobacterium indicum (strain DSM 17447 / CIP 109464 / GPTSA100-9)
2 reactions and 1 gene.
The model assigns no subsystems; reactions are grouped by the KEGG pathway of their KEGG reaction, so a group may be only a fragment of its pathway. Arrows are two-way because the pipeline did not curate directions.

- H2O + MNXM9280 <-> N-acetyl-D-galactosamine + MNXM9325 in the intracellular. R07809_c (EC 3.2.1.52), encoded by KQS_02305.
- H2O + MNXM7904 <-> N-acetyl-D-galactosamine + MNXM9325 in the intracellular. R07810_c (EC 3.2.1.52), encoded by KQS_02305.